Degradation of aromatic compounds - Caulobacter henricii
KEGG pathway chq01220
Organism: Caulobacter henricii (Prokaryotes > Bacteria > Alphaproteobacteria > Caulobacter)
Genes are placed on KEGG's reference pathway by orthology. The organism may not use every step.
Class: Pathway map

Reactions
2-Hydroxy-2,4-pentadienoate => 4-Hydroxy-2-oxopentanoate. 2-Hydroxy-2,4-pentadienoate + H2O <=> 4-Hydroxy-2-oxopentanoate (R02601, EC 4.2.1.80). Catalysed by 2-keto-4-pentenoate hydratase: AQ619_07560.
trans-Cinnamate => cis-3-(3-Carboxyethenyl)-3,5-cyclohexadiene-1,2-diol. trans-Cinnamate + Oxygen + NADH + H+ <=> cis-3-(3-Carboxyethenyl)-3,5-cyclohexadiene-1,2-diol + NAD+ (R06783, EC 1.14.12.19). Catalysed by 3-phenylpropionate/trans-cinnamate dioxygenase ferredoxin reductase component: AQ619_00625.
trans-3-Hydroxycinnamate => trans-2,3-Dihydroxycinnamate. trans-3-Hydroxycinnamate + Oxygen + NADH + H+ <=> trans-2,3-Dihydroxycinnamate + H2O + NAD+ (R06787, EC 1.14.13.127). Catalysed by 3-(3-hydroxy-phenyl)propionate hydroxylase: AQ619_16845.
2-Carboxy-2,5-dihydro-5-oxofuran-2-acetate => 2-Oxo-2,3-dihydrofuran-5-acetate. 2-Carboxy-2,5-dihydro-5-oxofuran-2-acetate <=> 2-Oxo-2,3-dihydrofuran-5-acetate + CO2 (R03470, EC 4.1.1.44). Catalysed by 4-carboxymuconolactone decarboxylase: AQ619_11155.
Phenol => 4-Hydroxybenzoate. 4-Hydroxybenzoate <=> Phenol + CO2 (R01238, EC 4.1.1.61). Catalysed by flavin prenyltransferase: AQ619_15315.
epsilon-Caprolactone => 6-Hydroxyhexanoic acid. epsilon-Caprolactone + H2O <=> 6-Hydroxyhexanoic acid (R03751, EC 3.1.1.17). Catalysed by gluconolactonase: AQ619_10205, AQ619_11955.
3-(3-Hydroxyphenyl)propanoic acid => 3-(2,3-Dihydroxyphenyl)propanoate. 3-(3-Hydroxyphenyl)propanoic acid + Oxygen + NADH + H+ <=> 3-(2,3-Dihydroxyphenyl)propanoate + H2O + NAD+ (R06786, EC 1.14.13.127). Catalysed by 3-(3-hydroxy-phenyl)propionate hydroxylase: AQ619_16845.
Phenylpropanoate => cis-3-(Carboxy-ethyl)-3,5-cyclo-hexadiene-1,2-diol. Phenylpropanoate + Oxygen + NADH + H+ <=> cis-3-(Carboxy-ethyl)-3,5-cyclo-hexadiene-1,2-diol + NAD+ (R06782, EC 1.14.12.19). Catalysed by 3-phenylpropionate/trans-cinnamate dioxygenase ferredoxin reductase component: AQ619_00625.
1-Hydroxymethylnaphthalene => 1-Naphthaldehyde. 1-Hydroxymethylnaphthalene + NAD+ <=> 1-Naphthaldehyde + NADH + H+ (R06917, EC 1.1.1.1). Catalysed by S-(hydroxymethyl)glutathione dehydrogenase / alcohol dehydrogenase: AQ619_05240, AQ619_13630.
(2-Naphthyl)methanol => 2-Naphthaldehyde. (2-Naphthyl)methanol + NAD+ <=> 2-Naphthaldehyde + NADH + H+ (R06927, EC 1.1.1.1). Catalysed by S-(hydroxymethyl)glutathione dehydrogenase / alcohol dehydrogenase: AQ619_05240, AQ619_13630.
